Steroid metabolism in Homo sapiens
Subsystem of batch_ecHMR2 (SysBioChalmers/EnzymeConstrained_humanModels), a genome-scale metabolic model of Homo sapiens. It holds 44 reactions and 80 genes.

1. HMR_1924
   cholesterol + STAR → cholesterol-STAR  (cytosol)
   Genes: STARD7 or STARD8 or STARD13 or STAR or STARD9 or STARD4 or STARD5 or STARD6 or STARD10

2. HMR_1926
   cholesterol-STAR → cholesterol + STAR  (mitochondria)

3. HMR 1927 (HMR_1927)
   cholesterol + H+ + NADPH + O2 → 22beta-hydroxycholesterol + H2O + NADP+  (mitochondria)
   Genes: COQ6 or CYP2E1 or CYP4V2

4. HMR_1931
   H+ + isocaproic-aldehyde + NADPH → 4-methylpentan-1-ol + NADP+  (cytosol)
   Genes: AKR1B1 or AKR1B10

5. Pregnenolone, Hydrogen-Donor:Oxygen Oxidoreductase (21-Hydroxylating) (HMR_1940)
   H+ + NADPH + O2 + pregnenolone → 21-hydroxypregnenolone + H2O + NADP+  (cytosol)
   Genes: CYP21A2 or CYP21A2 or CYP21A2

6. 3Beta-Hydroxy-Delta5-Steroid Dehydrogenase (HMR_1941)
   21-hydroxypregnenolone + NAD+ → 11-deoxycorticosterone + H+ + NADH  (cytosol)
   Genes: HSD3B1 or HSD3B2

7. HMR_1942
   11-deoxycorticosterone + O2 + reduced ferredoxin → corticosterone + H2O + oxidized ferredoxin  (cytosol)
   Genes: CYP11B1 or CYP11B2

8. 17Alpha-Hydroxypregnenolone, Hydrogen-Donor:Oxygen Oxidoreductase (21-Hydroxylating) (HMR_1948)
   17alpha-hydroxypregnenolone + H+ + NADPH + O2 → 17alpha,21-dihydroxypregnenolone + H2O + NADP+  (cytosol)
   Genes: CYP21A2 or CYP21A2 or CYP21A2

9. 3Beta-Hydroxy-Delta5-Steroid Dehydrogenase (HMR_1949)
   17alpha,21-dihydroxypregnenolone + NAD+ → 11-deoxycortisol + H+ + NADH  (cytosol)
   Genes: HSD3B1 or HSD3B2

10. HMR_1950
   17alpha,21-dihydroxypregnenolone + O2 + reduced ferredoxin → 11beta,17alpha,21-trihydroxypregnenolone + H2O + oxidized ferredoxin  (cytosol)
   Genes: CYP11B1 or CYP11B2

11. HMR_1951
   11beta,17alpha,21-trihydroxypregnenolone + NAD+ → cortisol + H+ + NADH  (cytosol)
   Genes: HSD3B1 or HSD3B2

12. 21-Deoxycortisol, Hydrogen-Donor:Oxygen Oxidoreductase (21-Hydroxylating) (HMR_1990)
   cortisol + H2O + NADP+ → 21-deoxycortisol + H+ + NADPH + O2  (cytosol)
   Genes: CYP21A2 or CYP21A2 or CYP21A2

13. HMR_2005
   allopregnanolone + H+ + NADH + O2 → 21-hydroxyallopregnanolone + H2O + NAD+  (cytosol)
   Genes: CYP21A2 or CYP21A2 or CYP21A2

14. HMR_2009
   11-deoxycorticosterone + H+ + NADPH + O2 → corticosterone + H2O + NADP+  (mitochondria)
   Genes: CYP11B1 or CYP11B2

15. HMR_4766
   bilirubin + 2 UDP-glucuronate → bilirubin-bisglucuronoside + 2 UDP  (endoplasmic reticulum)
   Genes: UGT2B10 or UGT2A3 or UGT2B28 or UGT3A1 or UGT2B4 or UGT1A6 or UGT3A2 or UGT2B7 or UGT2A1 or UGT2B15 or UGT2B17 or UGT2B11 or UGT1A5 or UGT1A9 or UGT1A1 or UGT1A8 or UGT1A10 or UGT1A3 or UGT1A7 or UGT1A4

16. HMR_7930
   NAD+ + pregnenolone → H+ + NADH + progesterone  (cytosol)
   Genes: HSD3B1 or HSD3B2

17. Progesterone, Reduced Ferredoxin:Oxygen Oxidoreductase (11-Hydroxylating) (HMR_1993)
   H+ + NADPH + O2 + progesterone → 11beta-hydroxyprogesterone + H2O + NADP+  (cytosol)
   Genes: CYP11B1 or CYP11B2

18. 11Beta-Hydroxyprogesterone, Hydrogen-Donor:Oxygen Oxidoreductase (21-Hydroxylating) (HMR_1992)
   11beta-hydroxyprogesterone + H+ + NADPH + O2 → corticosterone + H2O + NADP+  (cytosol)
   Genes: CYP21A2 or CYP21A2 or CYP21A2

19. Steroid 21-Monooxygenase (HMR_2007)
   H+ + NADPH + O2 + progesterone → 11-deoxycorticosterone + H2O + NADP+  (cytosol)
   Genes: CYP21A2 or CYP21A2 or CYP21A2

20. (reversible) (HMR_2002_REV)
   H+ + NADPH + progesterone → 5alpha-pregnane-3,20-dione + NADP+  (cytosol)

21. Transferred to 1.3.1.30 And 1.3.1.22 (HMR_2002)
   5alpha-pregnane-3,20-dione + NADP+ → H+ + NADPH + progesterone  (cytosol)

22. (reversible) (HMR_2003_REV)
   5alpha-pregnane-3,20-dione + H+ + NADPH → 3alpha-hydroxy-5alpha-pregnan-20-one + NADP+  (cytosol)
   Genes: AKR1C2 or AKR1C1 or AKR1C3 or AKR1C4

23. HMR_2003
   3alpha-hydroxy-5alpha-pregnan-20-one + NADP+ → 5alpha-pregnane-3,20-dione + H+ + NADPH  (cytosol)
   Genes: AKR1C2 or AKR1C1 or AKR1C3 or AKR1C4

24. HMR_7931
   NAD+ + pregnenolone → H+ + NADH + progesterone  (endoplasmic reticulum)
   Genes: HSD3B1 or HSD3B2

25. HMR_7939
   17alpha-hydroxypregnenolone + NAD+ → 17alpha-hydroxyprogesterone + H+ + NADH  (endoplasmic reticulum)
   Genes: HSD3B1 or HSD3B2

26. HMR_7954
   dehydroepiandrosterone + NAD+ → 4-androstene-3,17-dione + H+ + NADH  (endoplasmic reticulum)
   Genes: HSD3B1 or HSD3B2

27. HMR_7940
   4-androstene-3,17-dione + H+ + NADPH + 2 O2 → estrone + formate + 2 H2O + NADP+  (endoplasmic reticulum)
   Genes: CYP3A43 or CYP2D6 or CYP3A5 or CYP2C18 or CYP2E1 or CYP2J2 or CYP19A1 or CYP1B1 or CYP2C9 or CYP2C8 or CYP1A1 or CYP1A2 or CYP4B1 or CYP2U1 or CYP3A4 or CYP3A7 or CYP2S1 or CYP4F11 or CYP4Z1 or CYP4F12 or CYP4X1 or CYP4F8 or CYP2B6 or CYP2F1 or CYP2A13 or CYP2A7 or CYP2A6

28. HMR_7962
   estrone + UDP-glucuronate → estrone-glucuronide + UDP  (endoplasmic reticulum)
   Genes: UGT1A8 or UGT1A10

29. HMR_7968
   estrone + H+ + NADH → estradiol-17beta + NAD+  (endoplasmic reticulum)
   Genes: HSD17B6 or HSD17B2 or HSD17B7P2 or HSD17B1 or HSD17B8 or HSD17B7 or HSD17B12 or HSD17B11 or HSD17B8 or HSD17B8 or HSD17B8 or HSD17B8 or HSD17B8

30. HMR_7648
   estradiol-17beta + UDP-glucuronate → estradiol-17beta 3-glucuronide + UDP  (endoplasmic reticulum)
   Genes: UGT2B10 or UGT2A3 or UGT2B28 or UGT3A1 or UGT2B4 or UGT1A6 or UGT3A2 or UGT2B7 or UGT2A1 or UGT2B15 or UGT2B17 or UGT2B11 or UGT1A5 or UGT1A9 or UGT1A1 or UGT1A8 or UGT1A10 or UGT1A3 or UGT1A7 or UGT1A4

31. 17Beta-Estradiol 17-Dehydrogenase (HMR_2041)
   estrone [endoplasmic reticulum] + H+ [cytosol] + NADPH [endoplasmic reticulum] → estradiol-17beta [endoplasmic reticulum] + NADP+ [endoplasmic reticulum]
   Genes: HSD17B6 or HSD17B2 or HSD17B7P2 or HSD17B1 or HSD17B8 or HSD17B7 or HSD17B12 or HSD17B11 or HSD17B8 or HSD17B8 or HSD17B8 or HSD17B8 or HSD17B8

32. HMR_7955
   4-androstene-3,17-dione + H+ + NADH → NAD+ + testosterone  (endoplasmic reticulum)
   Genes: HSD17B2 or HSD17B8 or HSD17B6

33. HMR_7941
   H+ + NADPH + 2 O2 + testosterone → estradiol-17beta + formate + 2 H2O + NADP+  (endoplasmic reticulum)
   Genes: CYP3A43 or CYP2D6 or CYP3A5 or CYP2C18 or CYP2E1 or CYP2J2 or CYP19A1 or CYP1B1 or CYP2C9 or CYP2C8 or CYP1A1 or CYP1A2 or CYP4B1 or CYP2U1 or CYP3A4 or CYP3A7 or CYP2S1 or CYP4F11 or CYP4Z1 or CYP4F12 or CYP4X1 or CYP4F8 or CYP2B6 or CYP2F1 or CYP2A13 or CYP2A7 or CYP2A6

34. HMR_7959
   testosterone + UDP-glucuronate → testosterone glucuronide + UDP  (endoplasmic reticulum)
   Genes: UGT2B28 or UGT2B7 or UGT2B17 or UGT1A8 or UGT1A10

35. HMR_7965
   androsterone + UDP-glucuronate → androsterone-glucuronide + UDP  (endoplasmic reticulum)
   Genes: UGT2B28 or UGT2B7 or UGT2B17 or UGT1A8 or UGT1A10

36. HMR_7971
   16alpha-hydroxydehydroepiandrosterone + H+ + NADH → 5alpha-androstane-3,17-dione + H2O + NAD+  (endoplasmic reticulum)
   Genes: HSD3B1 or HSD3B2

37. HMR_7972
   16alpha-hydroxydehydroepiandrosterone + H+ + NADPH → 5alpha-androstane-3,17-dione + H2O + NADP+  (endoplasmic reticulum)
   Genes: HSD3B1 or HSD3B2

38. HMR_7973
   17alpha-hydroxypregnenolone + NAD+ → 17alpha-hydroxyprogesterone + H+ + NADH  (cytosol)
   Genes: HSD3B1 or HSD3B2

39. Steroid, Reduced-Adrenal-Ferredoxin:Oxygen Oxidoreductase (11-Hydroxylating) (HMR_1989)
   17alpha-hydroxyprogesterone + H+ + NADPH + O2 → 21-deoxycortisol + H2O + NADP+  (cytosol)
   Genes: CYP11B1 or CYP11B2

40. HMR_7980
   etiocholanolone + UDP-glucuronate → etiocholan-3alpha-ol-17-one 3-glucuronide + UDP  (endoplasmic reticulum)
   Genes: UGT1A8 or UGT1A10

41. HMR_7984
   estriol + UDP-glucuronate → 16-glucuronide-estriol + UDP  (endoplasmic reticulum)
   Genes: UGT2B28 or UGT2B4 or UGT1A8 or UGT1A10

42. HMR_7987
   5-alpha-dihydrotestosterone + UDP-glucuronate → 5alpha-dihydrotestosterone-glucuronide + UDP  (endoplasmic reticulum)
   Genes: UGT2B28 or UGT2B4 or UGT1A8 or UGT1A10

43. 3-Hydroxyacyl Coenzyme A Dehydrogenase (HMR_1651)
   (24R,25R)3alpha,7alpha,12alpha,24-tetrahydroxy-5beta-cholestanoyl-CoA + NAD+ → 3alpha,7alpha,12alpha-trihydroxy-5beta-24-oxocholestanoyl-CoA + H+ + NADH  (mitochondria)
   Genes: HSD17B10 or HADHA or HADH

44. (reversible) (HMR_1651_REV)
   3alpha,7alpha,12alpha-trihydroxy-5beta-24-oxocholestanoyl-CoA + H+ + NADH → (24R,25R)3alpha,7alpha,12alpha,24-tetrahydroxy-5beta-cholestanoyl-CoA + NAD+  (mitochondria)
   Genes: HSD17B10 or HADHA or HADH

Genes: HSD17B10, HADHA, HADH, STARD7, STARD8, STARD13, STAR, STARD9, STARD4, STARD5, STARD6, STARD10, COQ6, CYP2E1, CYP4V2, AKR1B1, AKR1B10, CYP21A2, HSD3B1, HSD3B2, CYP11B1, CYP11B2, AKR1C2, AKR1C1, AKR1C3, AKR1C4, UGT2B10, UGT2A3, UGT2B28, UGT3A1, UGT2B4, UGT1A6, UGT3A2, UGT2B7, UGT2A1, UGT2B15, UGT2B17, UGT2B11, UGT1A5, UGT1A9, UGT1A1, UGT1A8, UGT1A10, UGT1A3, UGT1A7, UGT1A4, CYP3A43, CYP2D6, CYP3A5, CYP2C18, CYP2J2, CYP19A1, CYP1B1, CYP2C9, CYP2C8, CYP1A1, CYP1A2, CYP4B1, CYP2U1, CYP3A4, CYP3A7, CYP2S1, CYP4F11, CYP4Z1, CYP4F12, CYP4X1, CYP4F8, CYP2B6, CYP2F1, CYP2A13, CYP2A7, CYP2A6, HSD17B2, HSD17B8, HSD17B6, HSD17B7P2, HSD17B1, HSD17B7, HSD17B12, HSD17B11